Path2Models BMID000000140417: Lysine degradation
Organism: Oceanithermus profundus (strain DSM 14977 / NBRC 100410 / VKM B-2274 / 506)
12 reactions and 11 genes.
The model assigns no subsystems; reactions are grouped by the KEGG pathway of their KEGG reaction, so a group may be only a fragment of its pathway. Arrows are two-way because the pipeline did not curate directions.

- CoA + acetoacetyl-CoA(4-) <=> 2 acetyl-CoA(4-) in the intracellular. Acetyl-CoA:acetyl-CoA C-acetyltransferase (EC 2.3.1.16, 2.3.1.9), encoded by Ocepr_0905.
- CO(2) + crotonoyl-CoA(4-) + a reduced electron-transfer flavoprotein <=> Electron-transferring flavoprotein + glutaryl-CoA(5-) in the intracellular. Glutaryl-CoA:(acceptor) 2,3-oxidoreductase (decarboxylating) (EC 1.3.8.6, 1.3.99.7), encoded by Ocepr_0707.
- L-lysinium(1+) <=> (3S)-3,6-diammoniohexanoate in the intracellular. L-Lysine 2,3-aminomutase (EC 5.4.3.2), encoded by MetaCyc_GH5I_1943_MONOMER.
- (3S)-3,6-diammoniohexanoate <=> (3S,5S)-3,5-diammoniohexanoate in the intracellular. (3S)-3,6-Diaminohexanoate 5,6-aminomutase (EC 5.4.3.3), no gene assigned.
- H(+) + NADH(2-) + NH4(+) + (5S)-5-amino-3-oxohexanoic acid zwitterion <=> (3S,5S)-3,5-diammoniohexanoate + H2O + NAD(+) in the intracellular. L-erythro-3,5-diaminohexanoate:NAD+ oxidoreductase (deaminating) (EC 1.4.1.11, 1.4.1.-), no gene assigned.
- H(+) + NADH(2-) + acetoacetyl-CoA(4-) <=> (S)-3-hydroxybutanoyl-CoA(4-) + NAD(+) in the intracellular. (S)-3-Hydroxybutanoyl-CoA:NAD+ oxidoreductase (EC 1.1.1.157, 1.1.1.211, 1.1.1.35), encoded by Ocepr_0933 or Ocepr_0868.
- H2O + crotonoyl-CoA(4-) <=> (S)-3-hydroxybutanoyl-CoA(4-) in the intracellular. (S)-3-Hydroxybutanoyl-CoA hydro-lyase (EC 4.2.1.-, 4.2.1.116, 4.2.1.17, 4.2.1.55), encoded by MetaCyc_GH5I_2040_MONOMER.
- H2O + NAD(+) + 4-trimethylammoniobutanal <=> 2 H(+) + NADH(2-) + 4-(trimethylammonio)butanoate in the intracellular. 4-Trimethylammoniobutanal:NAD+ 1-oxidoreductase (EC 1.2.1.3, 1.2.1.47), encoded by Ocepr_1159.
- H(+) + NADH(2-) + crotonoyl-CoA(4-) <=> butanoyl-CoA + NAD(+) in the intracellular. Butanoyl-CoA:(acceptor) 2,3-oxidoreductase (EC 1.3.1.44, 1.3.8.1, 1.3.99.2), encoded by Ocepr_1721.
- H2O + allysine zwitterion + NAD(+) <=> 2 H(+) + NADH(2-) + L-2-aminoadipate in the intracellular. L-2-Aminoadipate-6-semialdehyde:NAD+ 6-oxidoreductase (EC 1.2.1.-, 1.2.1.31), encoded by MetaCyc_GH5I_1179_MONOMER.
- 2-oxoglutarate + L-2-aminoadipate <=> 2-oxoadipate(2-) + L-glutamate in the intracellular. L-2-aminoadipate:2-oxoglutarate aminotransferase (EC 2.6.1.39), encoded by Ocepr_1477 or MetaCyc_GH5I_1509_MONOMER.
- NH4(+) + crotonoyl-CoA(4-) <=> L-3-aminobutanoyl-CoA(3-) in the intracellular. L-3-Aminobutyryl-CoA ammonia-lyase (EC 4.3.1.14), no gene assigned.